Alanine and Aspartate Metabolism in an organism or community that the file does not name
Subsystem of mutant_bioA (IdunBurgos/SteadierCom-Case-Studies), a genome-scale metabolic model of an organism or community that the file does not name. It holds 9 reactions and 13 genes.
The model file names no subsystems; reactions are grouped by the subsystem or pathway that their identifiers have in BiGG, VMH, KEGG or MetaCyc, so a group may be only a fragment of its pathway.

- L-Alanine <=> D-Alanine in the cytosol. Alanine racemase (EC 5.1.1.1), encoded by dadX or alr.
- D-Alanine + FAD + H2O => FADH2 + Ammonium + Pyruvate in the cytosol. D-Amino acid dehydrogenase (EC 1.4.99.1), encoded by dadA.
- 2-Oxoglutarate + L-Alanine <=> L-Glutamate + Pyruvate in the cytosol. L-alanine transaminase (EC 2.6.1.2), encoded by alaA or alaC.
- 2-Oxoglutarate + L-Aspartate <=> L-Glutamate + Oxaloacetate in the cytosol. Aspartate transaminase (EC 2.6.1.1), encoded by aspC or tyrB.
- L-Asparagine + H2O => L-Aspartate + Ammonium in the periplasm. L-asparaginase (EC 3.5.1.38, 3.5.5.4, 3.5.1.1), encoded by ansB.
- L-Aspartate => Fumarate + Ammonium in the cytosol. L-aspartase (EC 4.3.1.1), encoded by aspA.
- L-Asparagine + H2O => L-Aspartate + Ammonium in the cytosol. L-asparaginase (EC 3.5.1.38, 3.5.5.4, 3.5.1.1), encoded by ansA or iaaA.
- L-Aspartate + ATP + Ammonium => AMP + L-Asparagine + H+ + Diphosphate in the cytosol. Asparagine synthetase (EC 6.3.1.1, 6.3.5.4), encoded by asnA or asnB.
- L-Aspartate + ATP + L-Glutamine + H2O => AMP + L-Asparagine + L-Glutamate + H+ + Diphosphate in the cytosol. Asparagine synthase (glutamine-hydrolysing) (EC 6.3.5.4), encoded by asnB.